Model Exported from COBRA Toolbox (emilpaulitz/PCM): MetaCyc:sucrose biosynthesis II
Organism: an organism or community that the file does not name
6 reactions and 20 genes.

1. alpha-D-Glucose 6-phosphate ketol-isomerase (R02740), EC 5.3.1.9
   alpha-D-Glucose 6-phosphate <-> D-Fructose 6-phosphate  (chloroplast)
   Genes: LOC113283590 or LOC113356781 or lcl_NC_039360.1_prot_XP_026455783.1_3033 or lcl_NC_039362.1_prot_XP_026388696.1_4818

2. UDP-glucose:D-fructose-6-phosphate 2-alpha-D-glucosyltransferase (R00766), EC 2.4.1.14
   UDP-Glucose + D-Fructose 6-phosphate -> Uridine diphosphate + H+, proton + Sucrose 6'-phosphate  (chloroplast)
   Genes: Potri.018G124700 or Potri.018G025100 or Potri.006G064300 or Potri.017G057800 or Potri.013G095500 or Potri.001G317600
   Note: Evidence and GPR from Uniprot or BRENDA

3. ATP:D-glucose 6-phosphotransferase (R00299), EC 2.7.1.1, 2.7.1.2
   Adenosine 5-triphosphate + Glucose + H+, proton -> Adenosine 5-diphosphate + D-Glucose 6-phosphate  (chloroplast)
   Genes: LOC113357138

4. alpha-D-glucose 1,6-phosphomutase (R08639), EC 5.4.2.2
   2 H+, proton + Glucose 1-phosphate <-> D-Glucose 6-phosphate  (chloroplast)
   Genes: LOC113275010 or LOC113304587 or lcl_NC_039361.1_prot_XP_026380222.1_1045 or lcl_NC_039365.1_prot_XP_026409513.1_1039

5. sucrose-6F-phosphate phosphohydrolase (R00805), EC 3.1.3.24
   H2O, water + Sucrose 6'-phosphate -> Orthophosphate + 2 H+, proton + Sucrose  (chloroplast)
   Genes: Potri.006G199800 or Potri.008G013300 or Potri.016G066100
   Note: Evidence and GPR from Uniprot or BRENDA

6. Phosphoglucomutase (PGM_h), EC 5.4.2.2
   beta-D-glucose 6-phosphate <-> Glucose 1-phosphate  (chloroplast)
   Genes: LOC113275010 or LOC113304587 or lcl_NC_039361.1_prot_XP_026380222.1_1045 or lcl_NC_039361.1_prot_XP_026380897.1_2074 or lcl_NC_039362.1_prot_XP_026386751.1_2107 or lcl_NC_039365.1_prot_XP_026409513.1_1039